Lysine biosynthesis in an organism or community that the file does not name
Subsystem of NT5011 (franciscozorrilla/melanie_screen_GEMs), a genome-scale metabolic model of an organism or community that the file does not name. It holds 3 reactions and 1 gene.
The model file names no subsystems; reactions are grouped by the subsystem or pathway that their identifiers have in BiGG, VMH, KEGG or MetaCyc, so a group may be only a fragment of its pathway.

reaction | equation | compartment | EC | gene rule | PMID
L-2,3,4,5-tetrahydrodipicolinate N2-acetyltransferase | Acetyl-CoA + H2O + 2,3,4,5-Tetrahydrodipicolinate → CoA + N-Acetyl-L-2-amino-6-oxopimelate | cytosol | 2.3.1.89 | - | -
E N-acetyl-L,L-diaminopimelate aminotransferase | L-Glutamate + N-Acetyl-L-2-amino-6-oxopimelate ⇌ 2-Oxoglutarate + N6-Acetyl-LL-2,6-diaminoheptanedioate | cytosol | 2.6.1.- | NZ_LR027880_1_2772 | -
N-acetyl-L,L-diaminopimelate deacetylase | H2O + N6-Acetyl-LL-2,6-diaminoheptanedioate ⇌ LL-2,6-Diaminoheptanedioate + Acetate | cytosol | 3.5.1.47 | - | -